946 (emmaatlls/git_repository_emma): Metabolite Repair
Organism: an organism or community that the file does not name
8 reactions and 2 genes.
The model file names no subsystems; reactions are grouped by the subsystem or pathway that their identifiers have in BiGG, VMH, KEGG or MetaCyc, so a group may be only a fragment of its pathway.

- H2O + NADH => (R)-NADHX in the cytosol. NADH hydratase, encoded by DJGOON_01747 (can also be spontaneous).
- Adenosine 5'-(3-{5-[(2S)-5-carbamoyl-2-hydroxy-3,4-dihydropyridin-1-yl]-5-deoxy-?-D-ribofuranosyl} dihydrogen diphosphate) <=> (R)-NADHX in the cytosol. NADHX epimerase, encoded by DJGOON_04316.
- H2O + NADH => Adenosine 5'-(3-{5-[(2S)-5-carbamoyl-2-hydroxy-3,4-dihydropyridin-1-yl]-5-deoxy-?-D-ribofuranosyl} dihydrogen diphosphate) in the cytosol. NADH hydratase, encoded by DJGOON_01747 (can also be spontaneous).
- ADP + Adenosine 5'-(3-{5-[(2S)-5-carbamoyl-2-hydroxy-3,4-dihydropyridin-1-yl]-5-deoxy-?-D-ribofuranosyl} dihydrogen diphosphate) => AMP + H+ + NADH + Phosphate in the cytosol. NADHX dehydratase, encoded by DJGOON_04316.
- H2O + NADPH => (R)-NADPHX in the cytosol. NADPH hydratase, encoded by DJGOON_01747 (can also be spontaneous).
- (R)-NADPHX <=> (S)-NADPHX in the cytosol. NADPHX epimerase, encoded by DJGOON_04316.
- ADP + (S)-NADPHX => AMP + H+ + NADPH + Phosphate in the cytosol. NADPHX dehydratase, encoded by DJGOON_04316.
- H2O + NADPH => (S)-NADPHX in the cytosol. NADPH hydratase, encoded by DJGOON_01747 (can also be spontaneous).